Carotenoid biosynthesis in Staphylococcus aureus subsp. aureus N315
Subsystem of 158879.11 (emmamglass/PATHGENN), a genome-scale metabolic model of Staphylococcus aureus subsp. aureus N315. It holds 3 reactions and 2 genes.
The model file names no subsystems; reactions are grouped by the subsystem or pathway that their identifiers have in BiGG, VMH, KEGG or MetaCyc, so a group may be only a fragment of its pathway.
Gene identifiers with a prefix, such as sau:SA2349, appear to be sequence matches in KEGG and can belong to other species.

1. Presqualene-Diphosphate Diphosphate-Lyase (15-Cis-4,4'-Diapophytoene-Forming) (rxn16635_c), EC 2.5.1.96
   Presqualene diphosphate → PPi + H+ + Dehydrosqualene  (cytosol)
   Genes: sau:SA2349

2. 4,4'-Diapophytoene:Fad Oxidoreductase (rxn07468_c), EC 1.3.8.2
   Dehydrosqualene → 4,4'-Diaponeurosporene + 6 H+  (cytosol)
   Genes: sau:SA2348

3. 4,4'-Diapophytoene:Fad Oxidoreductase (rxn16594_c), EC 1.3.8.2
   FADH2 + (4E,6E,8E,10E,12E,14E,16E,18E,20E)-2,6,10,15,19,23-hexamethyltetracosa-2,4,6,8,10,12,14,16,18,20,22-undecaene → 4,4'-Diaponeurosporene + FAD  (cytosol)
   Genes: sau:SA2348

Genes: sau:SA2349, sau:SA2348